Cardiolipin Biosynthesis CL(8:0/13:0/a-15:0/23:0) (SMP0228689)

Organism: Homo sapiens
Category: Metabolite Pathway / Metabolic

Description:
Cardiolipin (CL) is an important component of the inner mitochondrial membrane where it constitutes about 20% of the total lipid composition. It is essential for the optimal function of numerous enzymes that are involved in mitochondrial energy metabolism (Wikipedia). Cardiolipin biosynthesis occurs mainly in the mitochondria, but there also exists an alternative synthesis route for CDP-diacylglycerol that takes place in the endoplasmic reticulum. This second route may supplement this pathway. All membrane-localized enzymes are coloured dark green in the image. First, dihydroxyacetone phosphate (or glycerone phosphate) from glycolysis is used by the cytosolic enzyme glycerol-3-phosphate dehydrogenase [NAD(+)] to synthesize sn-glycerol 3-phosphate. Second, the mitochondrial outer membrane enzyme glycerol-3-phosphate acyltransferase esterifies an acyl-group to the sn-1 position of sn-glycerol 3-phosphate to form 1-acyl-sn-glycerol 3-phosphate (lysophosphatidic acid or LPA). Third, the enzyme 1-acyl-sn-glycerol-3-phosphate acyltransferase converts LPA into phosphatidic acid (PA or 1,2-diacyl-sn-glycerol 3-phosphate) by esterifying an acyl-group to the sn-2 position of the glycerol backbone. PA is then transferred to the inner mitochondrial membrane to continue cardiolipin synthesis. Fourth, magnesium-dependent phosphatidate cytidylyltransferase catalyzes the conversion of PA into CDP-diacylglycerol. Fifth, CDP-diacylglycerol--glycerol-3-phosphate 3-phosphatidyltransferase synthesizes phosphatidylglycerophosphate (PGP). Sixth, phosphatidylglycerophosphatase and protein-tyrosine phosphatase dephosphorylates PGP to form phosphatidylglycerol (PG). Last, cardiolipin synthase catalyzes the synthesis of cardiolipin by transferring a phosphatidyl group from a second CDP-diacylglycerol to PG. It requires a divalent metal cation cofactor.

References:
PMID 16678169, PMID 21173190, PMID 22409430, PMID 18238778, PMID 16460752, PMID 24549054, PMID 7772607, PMID 14702039, PMID 17974005